benzoate biosynthesis II (CoA-independent, non-beta-oxidative) in an organism or community that the file does not name
Subsystem of bin1 (pavan-kumar-s/community_modelling), a genome-scale metabolic model of an organism or community that the file does not name. It holds 7 reactions and 20 genes.

reaction | equation | compartment | EC | gene rule | PMID
L-phenylalanine ammonia-lyase (trans-cinnamate-forming) | L-Phenylalanine → NH3 + (E)-Cinnamate | cytosol | 4.3.1.23, 4.3.1.25 | NODE_12_31338_32867 | -
4-hydroxybenzaldehyde:NAD+ oxidoreductase | H2O + NAD + p-Hydroxybenzaldehyde ⇌ 2 H+ + NADH + 4-Hydroxybenzoate | cytosol | 1.2.1.28 | NODE_1_812523_814019 or NODE_1_904058_902646 or NODE_1_1200309_1198960 or NODE_1_898772_900193 or NODE_11_68682_67147 or NODE_18_38505_39989 or NODE_18_48292_49734 or NODE_2_403450_401999 or NODE_2_480574_482031 or NODE_2_64478_62970 or NODE_3_53816_52359 or NODE_3_359885_358416 or NODE_3_333777_335240 or NODE_5_69304_67850 or NODE_5_43772_45154 | -
Benzaldehyde:NAD+ oxidoreductase | H2O + NAD + Benzaldehyde ⇌ 2 H+ + NADH + Benzoate | cytosol | 1.2.1.29 | NODE_1_898769_900193 or NODE_1_812523_814019 or NODE_1_904058_902646 or NODE_1_1200309_1198960 or NODE_11_68682_67147 or NODE_18_38505_39989 or NODE_18_48292_49734 or NODE_2_480574_482031 or NODE_2_64478_62970 or NODE_2_403450_401999 or NODE_3_333738_335219 or NODE_3_359912_358443 or NODE_3_53816_52359 or NODE_5_69322_67883 or NODE_5_43772_45154 | -
p-Methylbenzaldehyde:NADP+ oxidoreductase | H2O + NADP + p-Tolualdehyde ⇌ 2 H+ + NADPH + Toluate | cytosol | 1.2.1.28 | NODE_1_904058_902646 or NODE_1_812523_814019 or NODE_1_1200309_1198960 or NODE_1_898772_900193 or NODE_11_68682_67147 or NODE_18_38505_39989 or NODE_2_403450_401999 or NODE_2_480574_482031 or NODE_2_64478_62970 or NODE_3_53816_52359 or NODE_3_359885_358416 or NODE_3_333777_335240 or NODE_5_69304_67850 or NODE_5_43772_45154 | -
rxn03934 | H2O + NADP + o-Tolualdehyde ⇌ 2 H+ + NADPH + o-Toluate | cytosol | 1.2.1.28 | NODE_1_904058_902646 or NODE_1_812523_814019 or NODE_1_1200309_1198960 or NODE_1_898772_900193 or NODE_11_68682_67147 or NODE_18_38505_39989 or NODE_2_403450_401999 or NODE_2_480574_482031 or NODE_2_64478_62970 or NODE_3_53816_52359 or NODE_3_359885_358416 or NODE_3_333777_335240 or NODE_5_69304_67850 or NODE_5_43772_45154 | -
rxn03935 | H2O + NADP + m-Tolualdehyde ⇌ 2 H+ + NADPH + m-toluate | cytosol | 1.2.1.28 | NODE_1_904058_902646 or NODE_1_812523_814019 or NODE_1_1200309_1198960 or NODE_1_898772_900193 or NODE_11_68682_67147 or NODE_18_38505_39989 or NODE_2_403450_401999 or NODE_2_480574_482031 or NODE_2_64478_62970 or NODE_3_53816_52359 or NODE_3_359885_358416 or NODE_3_333777_335240 or NODE_5_69304_67850 or NODE_5_43772_45154 | -
3-hydroxybenzaldehyde:NAD+ oxidoreductase | H2O + NAD + 3-Hydroxybenzaldehyde ⇌ 2 H+ + NADH + 3-Hydroxybenzoate | cytosol | 1.2.1.28 | NODE_1_812523_814019 or NODE_1_904058_902646 or NODE_1_1200309_1198960 or NODE_1_898772_900193 or NODE_11_68682_67147 or NODE_18_38505_39989 or NODE_18_48292_49734 or NODE_2_403450_401999 or NODE_2_480574_482031 or NODE_2_64478_62970 or NODE_3_53816_52359 or NODE_3_359885_358416 or NODE_3_333777_335240 or NODE_5_69304_67850 or NODE_5_43772_45154 | -